One subsystem of Model Exported from COBRA Toolbox (emilpaulitz/PCM), a genome-scale metabolic model of an organism or community that the file does not name: 6 reactions and 3 genes.

1. prephenate hydro-lyase (decarboxylating; phenylpyruvate-forming), EC 4.2.1.91, 4.2.1.51
   H+, proton + Prephenate + 66.7292 prot_G00524 -> H2O, water + Phenylpyruvate + CO2, carbon dioxide  (chloroplast)
   Genes: ATTanz_1_2G27440

2. prephenate hydro-lyase (decarboxylating; phenylpyruvate-forming) (reversible), EC 4.2.1.91, 4.2.1.51
   H2O, water + Phenylpyruvate + CO2, carbon dioxide + 1.75027 prot_G00524 -> H+, proton + Prephenate  (chloroplast)
   Genes: ATTanz_1_2G27440

3. prephenate hydro-lyase (decarboxylating; phenylpyruvate-forming), EC 4.2.1.91, 4.2.1.51
   H+, proton + Prephenate + 61.1389 prot_G00940 -> H2O, water + Phenylpyruvate + CO2, carbon dioxide  (chloroplast)
   Genes: ATTanz_1_3G16890

4. prephenate hydro-lyase (decarboxylating; phenylpyruvate-forming) (reversible), EC 4.2.1.91, 4.2.1.51
   H2O, water + Phenylpyruvate + CO2, carbon dioxide + 1.60364 prot_G00940 -> H+, proton + Prephenate  (chloroplast)
   Genes: ATTanz_1_3G16890

5. prephenate hydro-lyase (decarboxylating; phenylpyruvate-forming), EC 4.2.1.91, 4.2.1.51
   H+, proton + Prephenate + 66.3941 prot_G01272 -> H2O, water + Phenylpyruvate + CO2, carbon dioxide  (chloroplast)
   Genes: ATTanz_1_5G29320

6. prephenate hydro-lyase (decarboxylating; phenylpyruvate-forming) (reversible), EC 4.2.1.91, 4.2.1.51
   H2O, water + Phenylpyruvate + CO2, carbon dioxide + 1.74148 prot_G01272 -> H+, proton + Prephenate  (chloroplast)
   Genes: ATTanz_1_5G29320

Subsystem: MetaCyc:L-phenylalanine biosynthesis III (cytosolic, plants)